16bestgem Ectocarpus sp6 SP: phospholipid remodeling (phosphatidylcholine, yeast)
Organism: Ectocarpus
3 reactions and 34 genes.

1. RXN-1641
   a phosphatidylcholine + a 1,2-diacyl-sn-glycerol → a triacyl-sn-glycerol + a 2-lysophosphatidylcholine  (cytosol)
   Genes: (Ecto_sp6_S_contig28_8409_1) or (Ecto_sp6_S_contig4_11560_1) or (Ecto_sp6_S_contig4_11558_1 and Ecto_sp6_S_contig4_11559_1 and Ecto_sp6_S_contig43_12253_1 and Ecto_sp6_S_contig4_11560_1) or (Ecto_sp6_S_contig4_11559_1) or (Ecto_sp6_S_contig4_11558_1) or (Ecto_sp6_S_contig4_11558_1 and Ecto_sp6_S_contig4_11559_1) or (Ecto_sp6_S_contig22_6921_1)

2. phospholipase A2 (RXN-15065)
   1,2-dipalmitoyl-sn-glycero-3-phosphocholine + H2O → 1-palmitoyl-sn-glycero-3-phosphocholine + palmitate + H+  (cytosol)
   Genes: (Ecto_sp6_S_contig29_8618_1) or (Ecto_sp6_S_contig40_11745_1) or (Ecto_sp6_S_contig269_8093_1 and Ecto_sp6_S_contig25_7614_1) or (Ecto_sp6_S_contig12_2069_1) or (Ecto_sp6_S_contig2_5960_1) or (Ecto_sp6_S_contig97_18735_1) or (Ecto_sp6_S_contig100_694_1) or (Ecto_sp6_S_contig7_15897_1) or (Ecto_sp6_S_contig29_8619_1 and Ecto_sp6_S_contig51_13597_1 and Ecto_sp6_S_contig29_8618_1) or (Ecto_sp6_S_contig15_3952_1 and Ecto_sp6_S_contig290_8706_1 and Ecto_sp6_S_contig15_3949_1) or (Ecto_sp6_S_contig51_13597_1) or (Ecto_sp6_S_contig29_8619_1) or (Ecto_sp6_S_contig46_12630_1) or (Ecto_sp6_S_contig3_9154_1)

3. RXN-15066
   palmitoyl-CoA + 1-palmitoyl-sn-glycero-3-phosphocholine ⇌ 1,2-dipalmitoyl-sn-glycero-3-phosphocholine + coenzyme A  (cytosol)
   Genes: (Ecto_sp6_S_contig1_100_1) or (Ecto_sp6_S_contig156_4294_1) or (Ecto_sp6_S_contig8_17036_1) or (Ecto_sp6_S_contig33_10020_1) or (Ecto_sp6_S_contig18_5301_1 and Ecto_sp6_S_contig11_1388_1 and Ecto_sp6_S_contig11_1389_1 and Ecto_sp6_S_contig273_8306_1) or (Ecto_sp6_S_contig3_8757_1) or (Ecto_sp6_S_contig3_8758_1) or (Ecto_sp6_S_contig131_2956_1) or (Ecto_sp6_S_contig11_1415_1)